One subsystem of 1450520.3 (emmamglass/ProbioticsAndWomensHealth), a genome-scale metabolic model of Corynebacterium diphtheriae bv. mitis str. ISS 3319: 3 reactions and 5 genes.
The model file names no subsystems; reactions are grouped by the subsystem or pathway that their identifiers have in BiGG, VMH, KEGG or MetaCyc, so a group may be only a fragment of its pathway.
The model names genes by KEGG entries, such as phr:C6569_00880. These are probably homologs, not this organism's own genes.

1. vanillin:NAD oxidoreductase, EC 1.2.1.67
   Vanillin + H2O + NAD ⇌ Vanillate + NADH + 2 H+  (cytosol)
   Genes: phr:C6569_00880

2. Acylamide aminohydrolase, EC 3.5.1.4
   Benzamide + H2O → Benzoate + NH3  (cytosol)
   Genes: lagg:B0E33_10030 or cmd:B841_12100

3. Benzoyl phosphate phosphohydrolase, EC 3.6.1.7
   Benzoyl phosphate + H2O → Phosphate + H+ + Benzoate  (cytosol)
   Genes: cdp:CD241_1478 or pecq:AD017_30410

Genes: phr:C6569_00880, lagg:B0E33_10030, cmd:B841_12100, cdp:CD241_1478, pecq:AD017_30410

Subsystem: Aminobenzoate degradation